Ubiquinone and other terpenoid-quinone biosynthesis in Streptococcus mitis bv 2 str SK95
Subsystem of AGORA2 Streptococcus mitis bv 2 str SK95, a genome-scale metabolic model of Streptococcus mitis bv 2 str SK95, version 2.01. It holds 13 reactions.

1. Chorismate pyruvate lyase, EC 4.1.3.40
   chorismate => 4-hydroxybenzoate + Pyruvate  (cytosol)

2. Hydroxybenzoate octaprenyltransferase, EC 2.5.1.39
   4-hydroxybenzoate + all-trans-Octaprenyl diphosphate => 3-Octaprenyl-4-hydroxybenzoate + Diphosphate  (cytosol)

3. Octaprenyl-hydroxybenzoate decarboxylase, EC 4.1.1.-
   3-Octaprenyl-4-hydroxybenzoate + H+ => 2-Octaprenylphenol + CO2  (cytosol)

4. 2-Octaprenylphenol hydroxylase (anaerobic)
   2-Octaprenylphenol + 2 ATP + 3 H2O + NAD+ => 2-Octaprenyl-6-hydroxyphenol + 2 ADP + 3 H+ + NADH + 2 phosphate  (cytosol)

5. 2-octaprenyl-6-hydroxyphenol methylase, EC 2.1.1.222, 2.1.1.64
   2-Octaprenyl-6-hydroxyphenol + S-Adenosyl-L-methionine => 2-Octaprenyl-6-methoxyphenol + S-Adenosyl-L-homocysteine + H+  (cytosol)

6. 2-octaprenyl-6-methoxyphenol hydroxylase (anaerobic), EC 1.14.13.-
   2-Octaprenyl-6-methoxyphenol + 2 ATP + 3 H2O + NAD+ => 2-Octaprenyl-6-methoxy-1,4-benzoquinol + 2 ADP + 3 H+ + NADH + 2 phosphate  (cytosol)

7. 2-Octaprenyl-6-methoxy-benzoquinol methylase, EC 2.1.1.201
   2-Octaprenyl-6-methoxy-1,4-benzoquinol + S-Adenosyl-L-methionine => 2-Octaprenyl-3-methyl-6-methoxy- 1,4-benzoquinol + S-Adenosyl-L-homocysteine + H+  (cytosol)

8. 2-Octaprenyl-3-methyl-6-methoxy-1,4-benzoquinol hydroxylase (anaerobic), EC 1.14.13.-
   2-Octaprenyl-3-methyl-6-methoxy- 1,4-benzoquinol + 2 ATP + 3 H2O + NAD+ => 2-Octaprenyl-3-methyl-5-hydroxy-6-methoxy-1,4-benzoquinol + 2 ADP + 3 H+ + NADH + 2 phosphate  (cytosol)

9. 3-Dimethylubiquinonol 3-methyltransferase, EC 2.1.1.64
   2-Octaprenyl-3-methyl-5-hydroxy-6-methoxy-1,4-benzoquinol + S-Adenosyl-L-methionine => S-Adenosyl-L-homocysteine + H+ + Ubiquinol-8  (cytosol)

10. S-adenosylmethione:2-demthylmenaquinone methyltransferase (menaquinone 7), reversed, EC 2.1.1.163
   S-Adenosyl-L-homocysteine + H+ + Menaquinone 7 => 2-Demethylmenaquinone 7 + S-Adenosyl-L-methionine  (cytosol)

11. 1,4-dihydroxy-2-naphthoate polyprenyltransferase, EC 2.5.1.74
   2-Demethylmenaquinone 7 + CO2 + NADH + Diphosphate => 1,4-Dihydroxy-2-naphthoate + all-trans-Heptaprenyl diphosphate + NAD+  (cytosol)

12. 1,4-dihydroxy-2-naphthoate octaprenyltransferase, EC 2.5.1.74
   1,4-Dihydroxy-2-naphthoate + H+ + all-trans-Octaprenyl diphosphate => 2-Demethylmenaquinol 8 + CO2 + Diphosphate  (cytosol)

13. S-adenosylmethione:2-demthylmenaquinone methyltransferase (menaquinone 8)
   2-Demethylmenaquinone 8 + S-Adenosyl-L-methionine => S-Adenosyl-L-homocysteine + H+ + Menaquinone 8  (cytosol)